Microbial metabolism in diverse environments - Bacillus sp. KH172YL63
KEGG pathway back01120
Organism: Bacillus sp. KH172YL63 (Prokaryotes > Bacteria > Bacilli > Bacillus)
Projected from a reference pathway through KEGG orthologs, so not all of it need apply to this organism.
Only part of this genome's gene assignments is listed here.
Class: Pathway map

Phosphate acetyltransferase-acetate kinase pathway, acetyl-CoA => acetate (module M00579, complete in this genome):
1. Acetyl-CoA <=> Acetyl phosphate. Acetyl-CoA + Orthophosphate <=> CoA + Acetyl phosphate (R00230, EC 2.3.1.8). Catalysed by phosphate acetyltransferase: eutD (KH172YL63_41180).
2. Acetyl phosphate <=> Acetate. ATP + Acetate <=> ADP + Acetyl phosphate (R00315, EC 2.7.2.1). Catalysed by acetate kinase: ackA (KH172YL63_33790).

Pentose phosphate pathway, oxidative phase, glucose-6P => ribulose-5P (module M00006, partly present):
1. beta-D-Glucose 6-phosphate <=> D-Glucono-1,5-lactone 6-phosphate. Reaction R02736 or R10907.
2. D-Glucono-1,5-lactone 6-phosphate <=> 6-Phospho-D-gluconate. Reaction R02035.
3. 6-Phospho-D-gluconate <=> D-Ribulose 5-phosphate. 6-Phospho-D-gluconate + NADP+ <=> D-Ribulose 5-phosphate + CO2 + NADPH + H+ (R01528, EC 1.1.1.44). Catalysed by 6-phosphogluconate dehydrogenase: gndA_2 (KH172YL63_27810). Alternatively: 6-Phospho-D-gluconate + NAD+ <=> D-Ribulose 5-phosphate + CO2 + NADH + H+ (R10221, EC 1.1.1.343). Catalysed by 6-phosphogluconate dehydrogenase: gndA_2.

Further reactions:
- Acetyl-CoA <=> Malonyl-CoA. ATP + Acetyl-CoA + HCO3- <=> ADP + Orthophosphate + Malonyl-CoA (R00742, EC 6.4.1.2). Catalysed by acetyl-CoA carboxylase, biotin carboxylase subunit: accC (KH172YL63_28220).
- Succinate <=> Fumarate. Quinone + Succinate <=> Hydroquinone + Fumarate (R02164, EC 1.3.5.1). Catalysed by succinate dehydrogenase iron-sulfur subunit: sdhB (KH172YL63_31800).
- Fumarate <=> (S)-Malate. (S)-Malate <=> Fumarate + H2O (R01082, EC 4.2.1.2). Catalysed by fumarate hydratase, class II: fumC (KH172YL63_10310).
- Acetoacetyl-CoA <=> Acetyl-CoA. 2 Acetyl-CoA <=> CoA + Acetoacetyl-CoA (R00238, EC 2.3.1.16). Catalysed by acetyl-CoA acyltransferase: fadA (KH172YL63_36450).
- Pyruvate <=> Oxaloacetate. ATP + Pyruvate + HCO3- <=> ADP + Orthophosphate + Oxaloacetate (R00344, EC 6.4.1.1). Catalysed by pyruvate carboxylase: pyc (KH172YL63_13490).
- Succinate <=> Succinyl-CoA. ATP + Succinate + CoA <=> ADP + Orthophosphate + Succinyl-CoA (R00405, EC 6.2.1.5). Catalysed by succinyl-CoA synthetase alpha subunit: sucD (KH172YL63_14730); succinyl-CoA synthetase beta subunit: sucC (KH172YL63_14720).
- 2-Oxoglutarate <=> Isocitrate. Isocitrate + NADP+ <=> 2-Oxoglutarate + CO2 + NADPH + H+ (R00267, EC 1.1.1.42). Catalysed by isocitrate dehydrogenase: icd (KH172YL63_32400).
- Isocitrate <=> Oxalosuccinate. Isocitrate + NADP+ <=> Oxalosuccinate + NADPH + H+ (R01899, EC 1.1.1.42). Catalysed by isocitrate dehydrogenase: icd.
- Oxalosuccinate <=> 2-Oxoglutarate. Oxalosuccinate <=> 2-Oxoglutarate + CO2 (R00268, EC 1.1.1.42). Catalysed by isocitrate dehydrogenase: icd.
- 3-Phospho-D-glycerate <=> 3-Phospho-D-glyceroyl phosphate. ATP + 3-Phospho-D-glycerate <=> ADP + 3-Phospho-D-glyceroyl phosphate (R01512, EC 2.7.2.3). Catalysed by phosphoglycerate kinase: pgk (KH172YL63_37340).
- 3-Phospho-D-glyceroyl phosphate <=> D-Glyceraldehyde 3-phosphate. D-Glyceraldehyde 3-phosphate + Orthophosphate + NAD+ <=> 3-Phospho-D-glyceroyl phosphate + NADH + H+ (R01061, EC 1.2.1.12). Catalysed by glyceraldehyde 3-phosphate dehydrogenase (phosphorylating): gapA (KH172YL63_37350).
- D-Glyceraldehyde 3-phosphate <=> Glycerone phosphate (R01015, EC 5.3.1.1). Catalysed by triosephosphate isomerase (TIM): tpiA (KH172YL63_37330).
- D-Fructose 1,6-bisphosphate <=> D-Fructose 6-phosphate. D-Fructose 1,6-bisphosphate + H2O <=> D-Fructose 6-phosphate + Orthophosphate (R00762, EC 3.1.3.11). Catalysed by fructose-1,6-bisphosphatase II: fbp (KH172YL63_40830).
- 3-Oxoadipyl-CoA <=> Succinyl-CoA. Succinyl-CoA + Acetyl-CoA <=> CoA + 3-Oxoadipyl-CoA (R00829, EC 2.3.1.16). Catalysed by acetyl-CoA acyltransferase: fadA.
- Acetate <=> Acetyl-CoA. ATP + Acetate + CoA <=> AMP + Diphosphate + Acetyl-CoA (R00235, EC 6.2.1.1). Catalysed by acetyl-CoA synthetase: KH172YL63_34160.
- Ascorbate <=> L-Ascorbate 6-phosphate. Protein N(pi)-phospho-L-histidine + Ascorbate <=> Protein histidine + L-Ascorbate 6-phosphate (R07671, EC 2.7.1.194). Catalysed by ascorbate PTS system EIIC component: ulaA (KH172YL63_07080).
- 3-Oxopropanoate <=> Acetyl-CoA. 3-Oxopropanoate + CoA + NAD+ <=> Acetyl-CoA + CO2 + NADH + H+ (R00705, EC 1.2.1.18, 1.2.1.27). Catalysed by malonate-semialdehyde dehydrogenase (acetylating) / methylmalonate-semialdehyde dehydrogenase: iolA2 (KH172YL63_16040).
- 3-Oxopropanoate <=> Acetyl-CoA. 3-Oxopropanoate + CoA + NADP+ <=> Acetyl-CoA + CO2 + NADPH + H+ (R00706, EC 1.2.1.18). Catalysed by malonate-semialdehyde dehydrogenase (acetylating) / methylmalonate-semialdehyde dehydrogenase: iolA2.
- D-Ribulose 5-phosphate + Formaldehyde <=> D-arabino-Hex-3-ulose 6-phosphate (R05338, EC 4.1.2.43). Catalysed by 3-hexulose-6-phosphate synthase: hxlA_1 (KH172YL63_27740), hxlA_2 (KH172YL63_33290).
- Glycolaldehyde <=> Glycolate. Glycolaldehyde + NAD+ + H2O <=> Glycolate + NADH + H+ (R01333, EC 1.2.1.21). Catalysed by lactaldehyde dehydrogenase / glycolaldehyde dehydrogenase: aldA (KH172YL63_05340).
- Pyruvate <=> Phosphoenolpyruvate. ATP + Pyruvate <=> ADP + Phosphoenolpyruvate (R00200, EC 2.7.1.40). Catalysed by pyruvate kinase: pyk (KH172YL63_32440).
- Pyruvate <=> Acetyl-CoA. Pyruvate + CoA + NAD+ <=> Acetyl-CoA + CO2 + NADH + H+ (R00209, EC 1.2.1.104). Catalysed by pyruvate dehydrogenase E1 component subunit beta: pdhB (KH172YL63_13220); dihydrolipoyl dehydrogenase: pdhD (KH172YL63_13240), bfmbC (KH172YL63_28000).
- 2-Oxoglutarate <=> Succinyl-CoA. 2-Oxoglutarate + CoA + NAD+ <=> Succinyl-CoA + CO2 + NADH + H+ (R08549, EC 1.2.1.105). Catalysed by dihydrolipoyl dehydrogenase: pdhD, bfmbC.
- L-Glutamyl-tRNA(Glu) <=> (S)-4-Amino-5-oxopentanoate. L-Glutamyl-tRNA(Glu) + NADPH + H+ <=> (S)-4-Amino-5-oxopentanoate + tRNA(Glu) + NADP+ (R04109, EC 1.2.1.70). Catalysed by glutamyl-tRNA reductase: hemA (KH172YL63_31580).
- D-Ribose 5-phosphate <=> 5-Phospho-alpha-D-ribose 1-diphosphate. ATP + D-Ribose 5-phosphate <=> AMP + 5-Phospho-alpha-D-ribose 1-diphosphate (R01049, EC 2.7.6.1). Catalysed by ribose-phosphate pyrophosphokinase: prs (KH172YL63_00540).
- Hydrogen sulfide + O-Acetyl-L-serine <=> Acetate + L-Cysteine. O-Acetyl-L-serine + Hydrogen sulfide <=> L-Cysteine + Acetate (R00897, EC 2.5.1.47). Catalysed by cysteine synthase: cysK (KH172YL63_00780).
- 3-Oxopimeloyl-CoA <=> Glutaryl-CoA. 3-Oxopimeloyl-CoA + CoA <=> Glutaryl-CoA + Acetyl-CoA (R05586, EC 2.3.1.16). Catalysed by acetyl-CoA acyltransferase: fadA.
- Ammonia <=> L-Glutamine. ATP + L-Glutamate + Ammonia <=> ADP + Orthophosphate + L-Glutamine (R00253, EC 6.3.1.2). Catalysed by glutamine synthetase: glnA (KH172YL63_16210).
- D-Glucose 1-phosphate <=> alpha-D-Glucose 6-phosphate (R00959, EC 5.4.2.2). Catalysed by phosphoglucomutase: pgcA_1 (KH172YL63_09780), pgcA_2 (KH172YL63_39700).
- Butanoyl-CoA <=> Crotonoyl-CoA. Butanoyl-CoA + FAD <=> FADH2 + Crotonoyl-CoA (R01175, EC 1.3.8.1). Catalysed by butyryl-CoA dehydrogenase: KH172YL63_40950.
- (S)-Lactaldehyde <=> (S)-Lactate. (S)-Lactaldehyde + NAD+ + H2O <=> (S)-Lactate + NADH + H+ (R01446, EC 1.2.1.22). Catalysed by lactaldehyde dehydrogenase / glycolaldehyde dehydrogenase: aldA.
- 7-Methyl-3-oxo-6-octenoyl-CoA <=> 5-Methylhex-4-enoyl-CoA + Acetyl-CoA. 7-Methyl-3-oxo-6-octenoyl-CoA + CoA <=> 5-Methylhex-4-enoyl-CoA + Acetyl-CoA (R08091, EC 2.3.1.16). Catalysed by acetyl-CoA acyltransferase: fadA.
- 5-Methyl-3-oxo-4-hexenoyl-CoA <=> 3-Methylcrotonyl-CoA. 5-Methyl-3-oxo-4-hexenoyl-CoA + CoA <=> 3-Methylcrotonyl-CoA + Acetyl-CoA (R08095, EC 2.3.1.16). Catalysed by acetyl-CoA acyltransferase: fadA.
- 2,3,4,5-Tetrahydrodipicolinate <=> (2S,4S)-4-Hydroxy-2,3,4,5-tetrahydrodipicolinate. 2,3,4,5-Tetrahydrodipicolinate + NAD+ + H2O <=> (2S,4S)-4-Hydroxy-2,3,4,5-tetrahydrodipicolinate + NADH + H+ (R04198, EC 1.17.1.8). Catalysed by 4-hydroxy-tetrahydrodipicolinate reductase: dapB (KH172YL63_26460).
- 2,3,4,5-Tetrahydrodipicolinate <=> (2S,4S)-4-Hydroxy-2,3,4,5-tetrahydrodipicolinate. 2,3,4,5-Tetrahydrodipicolinate + NADP+ + H2O <=> (2S,4S)-4-Hydroxy-2,3,4,5-tetrahydrodipicolinate + NADPH + H+ (R04199, EC 1.17.1.8). Catalysed by 4-hydroxy-tetrahydrodipicolinate reductase: dapB.
- Benzoylacetyl-CoA <=> Benzoyl-CoA. Benzoylacetyl-CoA + CoA <=> Benzoyl-CoA + Acetyl-CoA (R05506, EC 2.3.1.16). Catalysed by acetyl-CoA acyltransferase: fadA.
- 3,24-Dioxocholest-4-en-26-oyl-CoA <=> 3-Oxochol-4-en-24-oyl-CoA. 3,24-Dioxocholest-4-en-26-oyl-CoA + CoA <=> 3-Oxochol-4-en-24-oyl-CoA + Propanoyl-CoA (R13467, EC 2.3.1.16). Catalysed by acetyl-CoA acyltransferase: fadA.
- 3,22-Dioxochol-4-en-24-oyl-CoA <=> 3-Oxopregnene-20-carboxyl-CoA. 3,22-Dioxochol-4-en-24-oyl-CoA + CoA <=> 3-Oxopregnene-20-carboxyl-CoA + Acetyl-CoA (R13471, EC 2.3.1.16). Catalysed by acetyl-CoA acyltransferase: fadA.
- 3-[(3aS,4S,5R,7aS)-5-Hydroxy-7a-methyl-1-oxooctahydro-1H-inden-4-yl]-3-oxopropanoyl-CoA <=> (3aS,4S,5R,7aS)-5-Hydroxy-7a-methyl-1-oxooctahydro-1H-indene-4-carboxyl-CoA + Acetyl-CoA. 3-[(3aS,4S,5R,7aS)-5-Hydroxy-7a-methyl-1-oxooctahydro-1H-inden-4-yl]-3-oxopropanoyl-CoA + CoA <=> (3aS,4S,5R,7aS)-5-Hydroxy-7a-methyl-1-oxooctahydro-1H-indene-4-carboxyl-CoA + Acetyl-CoA (R13479, EC 2.3.1.16). Catalysed by acetyl-CoA acyltransferase: fadA.
- 9-Carboxy-6-methyl-3,7-dioxononanoyl-CoA <=> 7-Carboxy-4-methyl-5-oxoheptanoyl-CoA. 9-Carboxy-6-methyl-3,7-dioxononanoyl-CoA + CoA <=> 7-Carboxy-4-methyl-5-oxoheptanoyl-CoA + Acetyl-CoA (R13483, EC 2.3.1.16). Catalysed by acetyl-CoA acyltransferase: fadA.

Modules complete in this genome:
- Formaldehyde assimilation, ribulose monophosphate pathway (M00345)
- Phosphate acetyltransferase-acetate kinase pathway, acetyl-CoA => acetate (M00579)
